One subsystem of AGORA2 Streptococcus agalactiae CCUG 49087, a genome-scale metabolic model of Streptococcus agalactiae CCUG 49087, version 2.01: 5 reactions and 5 genes.

1. L-Glutamate 5-Semialdehyde Dehydratase (Spontaneous)
   L-Glutamate 5-semialdehyde -> 1-Pyrroline-5-carboxylate + H2O + H+  (cytosol)
   Rhea 28237; KEGG R03314; MetaNetX MNXR99897

2. Glycine Amidinotransferase, Cytosolic, EC 2.1.4.1
   L-arginine + Glycine <-> guanidinoacetic acid + Ornithine  (cytosol)
   Genes: SAG0079_RS114720 or fsa or SAG0079_RS112605
   MetaNetX MNXR100312

3. ornithine carbamoyltransferase, EC 2.1.3.3
   Carbamoyl phosphate + Ornithine <-> L-citrulline + H+ + phosphate  (cytosol)
   Genes: 1154818.3.1420_21.peg or 1154818.3.1461_21.peg
   MetaNetX MNXR51003

4. Ornithine Decarboxylase, EC 4.1.1.17
   H+ + Ornithine -> CO2 + Putrescine  (cytosol)
   Rhea 22967; KEGG R00670; MetaNetX MNXR102209

5. Spermidine Synthase, EC 2.5.1.16
   S-Adenosylmethioninamine + Putrescine -> 5-Methylthioadenosine + H+ + Spermidine  (cytosol)
   KEGG R01920; MetaNetX MNXR95860

Subsystem: Urea cycle